"Coenzyme A Biosynthesis" in an organism or community that the file does not name
Subsystem of iPfu, Genome-scale metabolic model of Pyrococcus furiosus Strain DSM 3638 (zhanglab/GEM-iPfu), a genome-scale metabolic model of an organism or community that the file does not name. It holds 5 reactions and 4 genes.

- ATP + Dephospho-CoA <=> ADP + Coenzyme A (CoA) in the cytosol. ATP:dephospho-CoA 3-phosphotransferase (EC 2.7.1.24), encoded by PF1294.
- ATP + (R)-Pantoate (Pant) <=> ADP + 4-phosphopantoate in the cytosol. Pantoate kinase (PoK) (EC 2.7.1.169), encoded by PF1869. PMID 22940806.
- ATP + beta-Alanine (Ala-beta) + 4-phosphopantoate <=> Diphosphate + AMP + D-4'-Phosphopantothenate in the cytosol. Phosphopantothenate synthetase (PPS) (EC 6.3.2.36), encoded by PF1387. PMID 22940806.
- CTP + L-Cysteine (Cys-L) + D-4'-Phosphopantothenate <=> Diphosphate + CMP + N-((R)-4-Phosphopantothenoyl)-L-cysteine in the cytosol. (R)-4-Phosphopantothenate:L-cysteine ligase (EC 6.3.2.5), encoded by PF1440.
- N-((R)-4-Phosphopantothenoyl)-L-cysteine <=> CO2 + Pantetheine 4'-phosphate in the cytosol. N-[(R)-4-Phosphopantothenoyl]-L-cysteine carboxy-lyase (EC 4.1.1.36), encoded by PF1440.

Genes: PF1294, PF1440, PF1869, PF1387